One subsystem of AGORA2 Escherichia coli DEC11D, a genome-scale metabolic model of Escherichia coli DEC11D, version 2.01: 6 reactions and 6 genes.

1. UDP-apiose:apigenin 7-O-beta-D-glucoside 2-O-beta-D-apiofuranosyltransferase
   Apigenin 7-O-beta-D-glucoside + UDP-apiose ⇌ Apigenin 7-O-[beta-D-apiosyl-(1->2)-beta-D-glucoside] + H+ + UDP  (cytosol)
   Genes: BE97_RS20685

2. ATP:L-arabinose 1-phosphotransferase
   L-arabinose + ATP ⇌ ADP + beta-L-Arabinose 1-phosphate  (cytosol)
   Genes: BE97_RS02525 or WP_000144076.1

3. a-galactosidase (melibiose), EC 3.2.1.22
   H2O + Melibiose → D-Galactose + D-glucose  (cytosol)
   Genes: BE97_RS01250

4. a-galactosidase (stachyose), EC 3.2.1.22
   H2O + Stachyose ⇌ D-Galactose + Raffinose  (cytosol)
   Genes: BE97_RS01250

5. Raffinose galactohydrolase, EC 3.2.1.22
   H2O + Raffinose → D-Galactose + Sucrose  (cytosol)
   Genes: BE97_RS01250

6. sucrose hydrolyzing enzyme, EC 3.2.1.26
   H2O + Sucrose → D-Fructose + D-glucose  (cytosol)
   Genes: WP_000648992.1 or BE97_RS19100

Genes: BE97_RS20685, BE97_RS02525, WP_000144076.1, BE97_RS01250, WP_000648992.1, BE97_RS19100

Subsystem: Plant polysaccharide degradation